Cardiolipin Biosynthesis CL(18:4(6Z,9Z,12Z,15Z)/20:4(5Z,8Z,11Z,14Z)/18:1(9Z)/18:4(6Z,9Z,12Z,15Z)) (SMP0250011)

Organism: Homo sapiens
Category: Metabolite Pathway / Metabolic

Summary:
Cardiolipin (CL) is an important component of the inner mitochondrial membrane where it constitutes about 20% of the total lipid composition. It is essential for the optimal function of numerous enzymes that are involved in mitochondrial energy metabolism (Wikipedia). Cardiolipin biosynthesis occurs mainly in the mitochondria, but there also exists an alternative synthesis route for CDP-diacylglycerol that takes place in the endoplasmic reticulum. This second route may supplement this pathway. All membrane-localized enzymes are coloured dark green in the image. First, dihydroxyacetone phosphate (or glycerone phosphate) from glycolysis is used by the cytosolic enzyme glycerol-3-phosphate dehydrogenase [NAD(+)] to synthesize sn-glycerol 3-phosphate. Second, the mitochondrial outer membrane enzyme glycerol-3-phosphate acyltransferase esterifies an acyl-group to the sn-1 position of sn-glycerol 3-phosphate to form 1-acyl-sn-glycerol 3-phosphate (lysophosphatidic acid or LPA). Third, the enzyme 1-acyl-sn-glycerol-3-phosphate acyltransferase converts LPA into phosphatidic acid (PA or 1,2-diacyl-sn-glycerol 3-phosphate) by esterifying an acyl-group to the sn-2 position of the glycerol backbone. PA is then transferred to the inner mitochondrial membrane to continue cardiolipin synthesis. Fourth, magnesium-dependent phosphatidate cytidylyltransferase catalyzes the conversion of PA into CDP-diacylglycerol. Fifth, CDP-diacylglycerol--glycerol-3-phosphate 3-phosphatidyltransferase synthesizes phosphatidylglycerophosphate (PGP). Sixth, phosphatidylglycerophosphatase and protein-tyrosine phosphatase dephosphorylates PGP to form phosphatidylglycerol (PG). Last, cardiolipin synthase catalyzes the synthesis of cardiolipin by transferring a phosphatidyl group from a second CDP-diacylglycerol to PG. It requires a divalent metal cation cofactor.

Reactions among these elements:
1. Dihydroxyacetone phosphate + NADH => Glycerol 3-phosphate + NAD; catalysed by Glycerol-3-phosphate dehydrogenase [NAD(+)], cytoplasmic (GPD1)
2. Stearidonoyl-CoA + Glycerol 3-phosphate => Coenzyme A + LysoPA(18:4(6Z,9Z,12Z,15Z)/0:0); catalysed by Glycerol-3-phosphate acyltransferase (GPAM)
3. LysoPA(18:4(6Z,9Z,12Z,15Z)/0:0) + Arachidonyl-CoA => Coenzyme A + PA(18:4(6Z,9Z,12Z,15Z)/20:4(5Z,8Z,11Z,14Z)); catalysed by 1-Acyl-sn-glycerol-3-phosphate acyltransferase epsilon

Proteins:
Glycerol-3-phosphate dehydrogenase [NAD(+)], cytoplasmic (GPD1, P21695); 1-Acyl-sn-glycerol-3-phosphate acyltransferase epsilon (AGPAT5, Q9NUQ2); Phosphatidate cytidylyltransferase 2 (CDS2, O95674); CDP-diacylglycerol--glycerol-3-phosphate 3-phosphatidyltransferase, mitochondrial (PGS1, Q32NB8); Phosphatidylglycerophosphatase and protein-tyrosine phosphatase 1 (PTPMT1, Q8WUK0); Cardiolipin synthase (CRLS1, Q9UJA2); Glycerol-3-phosphate acyltransferase

Genes in the diagram:
GPAM

Metabolites:
Arachidonyl-CoA; Coenzyme A; Cytidine monophosphate; Cytidine triphosphate; Dihydroxyacetone phosphate; Glycerol 3-phosphate; Hydrogen Ion; LysoPA(18:4(6Z,9Z,12Z,15Z)/0:0); NAD; NADH; PA(18:4(6Z,9Z,12Z,15Z)/20:4(5Z,8Z,11Z,14Z)); PG(16:0/16:0); Phosphate; Pyrophosphate; Stearidonoyl-CoA; Water

References:
PMID 16678169, PMID 21173190, PMID 22409430, PMID 18238778, PMID 24549054, PMID 7772607, PMID 14702039, PMID 17974005